Cardiolipin Biosynthesis CL(16:0/18:0/14:0/22:6(4Z,7Z,10Z,13Z,16Z,19Z)) (SMP0238025)

Organism: Homo sapiens
Category: Metabolic

Reactions among these elements:
1. Dihydroxyacetone phosphate + NADH => Glycerol 3-phosphate + NAD; enzyme: Glycerol-3-phosphate dehydrogenase [NAD(+)], cytoplasmic (GPD1)
2. LysoPA(16:0/0:0) + Stearoyl-CoA => PA(16:0/18:0) + Coenzyme A; enzyme: 1-Acyl-sn-glycerol-3-phosphate acyltransferase epsilon (AGPAT5)
3. Cytidine triphosphate + PA(16:0/18:0) => Pyrophosphate + CDP-DG(16:0/18:0); enzyme: Phosphatidate cytidylyltransferase 2 (CDS2)
4. CDP-DG(16:0/18:0) + Glycerol 3-phosphate => PGP(16:0/18:0) + Cytidine monophosphate; enzyme: CDP-diacylglycerol--glycerol-3-phosphate 3-phosphatidyltransferase, mitochondrial (PGS1)

Proteins:
Glycerol-3-phosphate dehydrogenase [NAD(+)], cytoplasmic (GPD1, P21695); 1-Acyl-sn-glycerol-3-phosphate acyltransferase epsilon (AGPAT5, Q9NUQ2); Phosphatidate cytidylyltransferase 2 (CDS2, O95674); CDP-diacylglycerol--glycerol-3-phosphate 3-phosphatidyltransferase, mitochondrial (PGS1, Q32NB8); Phosphatidylglycerophosphatase and protein-tyrosine phosphatase 1 (PTPMT1, Q8WUK0); Cardiolipin synthase (CRLS1, Q9UJA2); Glycerol-3-phosphate acyltransferase

Genes in the diagram:
GPAM

Metabolites:
CDP-DG(16:0/18:0); Coenzyme A; Cytidine monophosphate; Cytidine triphosphate; Dihydroxyacetone phosphate; Glycerol 3-phosphate; Hydrogen Ion; LysoPA(16:0/0:0); NAD; NADH; PA(16:0/18:0); PG(16:0/16:0); PGP(16:0/18:0); Phosphate; Pyrophosphate; Stearoyl-CoA; Water

Description:
Cardiolipin (CL) is an important component of the inner mitochondrial membrane where it constitutes about 20% of the total lipid composition. It is essential for the optimal function of numerous enzymes that are involved in mitochondrial energy metabolism (Wikipedia). Cardiolipin biosynthesis occurs mainly in the mitochondria, but there also exists an alternative synthesis route for CDP-diacylglycerol that takes place in the endoplasmic reticulum. This second route may supplement this pathway. All membrane-localized enzymes are coloured dark green in the image. First, dihydroxyacetone phosphate (or glycerone phosphate) from glycolysis is used by the cytosolic enzyme glycerol-3-phosphate dehydrogenase [NAD(+)] to synthesize sn-glycerol 3-phosphate. Second, the mitochondrial outer membrane enzyme glycerol-3-phosphate acyltransferase esterifies an acyl-group to the sn-1 position of sn-glycerol 3-phosphate to form 1-acyl-sn-glycerol 3-phosphate (lysophosphatidic acid or LPA). Third, the enzyme 1-acyl-sn-glycerol-3-phosphate acyltransferase converts LPA into phosphatidic acid (PA or 1,2-diacyl-sn-glycerol 3-phosphate) by esterifying an acyl-group to the sn-2 position of the glycerol backbone. PA is then transferred to the inner mitochondrial membrane to continue cardiolipin synthesis. Fourth, magnesium-dependent phosphatidate cytidylyltransferase catalyzes the conversion of PA into CDP-diacylglycerol. Fifth, CDP-diacylglycerol--glycerol-3-phosphate 3-phosphatidyltransferase synthesizes phosphatidylglycerophosphate (PGP). Sixth, phosphatidylglycerophosphatase and protein-tyrosine phosphatase dephosphorylates PGP to form phosphatidylglycerol (PG). Last, cardiolipin synthase catalyzes the synthesis of cardiolipin by transferring a phosphatidyl group from a second CDP-diacylglycerol to PG. It requires a divalent metal cation cofactor.

References:
PMID 16678169, PMID 21173190, PMID 22409430, PMID 18238778, PMID 24549054, PMID 7772607, PMID 14702039, PMID 17974005